1263095.0 (lanl/friendlyNets): Reactions with no subsystem (part 2 of 2)
Organism: Paraprevotella clara CAG:116
219 reactions and 188 genes.

110. murein D,D-endopeptidase (murein4px4p) (periplasm)
   two disacharide linked murein units, tetrapeptide corsslinked tetrapeptide (A2pm->D-ala) (middle of chain) + H2O <-> two linked disacharide tetrapeptide murein units (uncrosslinked, middle of chain)  (cytosol)
   Genes: CCZ01878.1

111. CDP-diacylglycerol synthetase (n-C12:0), EC 2.7.7.41
   1,2-didodecanoyl-sn-glycerol 3-phosphate + CTP -> CDP-1,2-didodecanoylglycerol + PPi + H+  (cytosol)
   Genes: CCZ00557.1

112. 14-methyl-3-hydroxy-hexa-decanoyl-ACP hydro-lyase, EC 4.2.1.0
   14-methyl-3-hydroxy-hexa-decanoyl-ACP <-> 14-methyl-trans-hexa-dec-2-enoyl-ACP + H2O  (cytosol)
   Genes: CCZ01475.1

113. 14-methyl-trans-hexa-dec-2-enoyl-ACP:NAD+ oxidoreductase (A-specific), EC 1.3.1.0
   NADH + H+ + 14-methyl-trans-hexa-dec-2-enoyl-ACP -> 14-methyl-hexa-decanoyl-ACP + NAD  (cytosol)
   Genes: CCZ02680.1

114. Acetyl-CoA:maltose O-acetyltransferase, EC 2.3.1.79
   Acetyl-CoA + Maltose -> Acetyl-maltose + CoA  (cytosol)
   Genes: CCZ01649.1 or CCZ01200.1

115. aminopeptidase, EC 3.4.13.18
   Ala-Leu + H2O -> L-Leucine + L-Alanine  (cytosol)
   Genes: CCZ01608.1 or CCZ02721.1

116. isotetradecanoyl-lipoteichoic acid synthesis (n=24), linked, unsubstituted, EC 2.7.8.12
   Diglucosyl-1,2 diisotetradecanoylglycerol + 24 CDPglycerol <-> Isotetradecanoyllipoteichoic acid (n=24), linked, unsubstituted + 24 CMP + 24 H+  (cytosol)
   Genes: CCZ00678.1

117. isotetradecanoyl-lipoteichoic acid synthesis (n=24), linked, N-acetylglucosamine substituted, EC 2.7.8.-
   24 UDP-N-acetylglucosamine + Isotetradecanoyllipoteichoic acid (n=24), linked, unsubstituted <-> Isotetradecanoyllipoteichoic acid (n=24), linked, N-acetyl-D-glucosamine + 24 UDP  (cytosol)
   Genes: CCZ00356.1

118. 15-methyl-3-hydroxy-hexa-decanoyl-ACP hydro-lyase, EC 4.2.1.0
   15-methyl-3-hydroxy-hexa-decanoyl-ACP <-> H2O + 15-methyl-trans-hexa-dec-2-enoyl-ACP  (cytosol)
   Genes: CCZ01475.1

119. 15-methyl-trans-hexa-dec-2-enoyl-ACP:NAD+ oxidoreductase (A-specific), EC 1.3.1.0
   15-methyl-trans-hexa-dec-2-enoyl-ACP + NADH + H+ -> 15-methyl-hexa-decanoyl-ACP + NAD  (cytosol)
   Genes: CCZ02680.1

120. FACOAL170(anteiso), EC 6.2.1.3
   fa12 + ATP + CoA -> fa12coa + PPi + AMP  (cytosol)
   Genes: CCZ02321.1 or CCZ00937.1 or CCZ01821.1

121. Protein biosynthesis
   -> Protein biosynthesis  (cytosol)
   Genes: CCZ01558.1 or CCZ02524.1 or CCZ02400.1 or CCZ02397.1 or (CCZ01646.1 and CCZ01236.1 and CCZ02437.1 and CCZ01774.1 and CCZ00977.1 and CCZ02398.1 and CCZ01590.1 and CCZ02142.1 and CCZ01605.1 and CCZ01603.1 and CCZ01192.1 and CCZ02405.1 and CCZ01600.1 and CCZ00921.1 and CCZ00924.1 and CCZ01611.1 and CCZ01193.1 and CCZ01512.1 and CCZ01594.1 and CCZ01224.1 and CCZ00922.1 and CCZ01591.1 and CCZ01586.1 and CCZ01194.1 and CCZ01587.1 and CCZ02967.1 and CCZ01038.1 and CCZ02291.1 and CCZ01597.1 and CCZ02060.1 and CCZ01775.1 and CCZ01201.1 and CCZ01589.1 and CCZ01599.1 and CCZ01833.1 and CCZ01606.1 and CCZ01118.1 and CCZ01588.1 and CCZ01900.1 and CCZ02725.1 and CCZ00566.1 and CCZ01593.1 and (CCZ00635.1 or CCZ01564.1) and CCZ02251.1 and CCZ01596.1 and CCZ02364.1 and CCZ02399.1 and CCZ01602.1 and (CCZ01197.1 or CCZ02085.1) and CCZ01601.1 and CCZ01773.1 and CCZ01610.1 and CCZ01584.1 and CCZ00954.1 and CCZ03420.1 and CCZ01604.1 and CCZ01615.1 and CCZ01613.1 and CCZ02415.1 and CCZ00390.1 and CCZ02724.1 and CCZ01583.1 and CCZ02911.1 and CCZ01612.1 and CCZ01592.1 and CCZ02146.1 and CCZ01595.1 and CCZ02141.1 and CCZ01598.1)

122. polyphosphate kinase, EC 2.7.4.1
   ATP + Phosphate <-> ADP + PPi  (cytosol)
   Genes: CCZ02791.1

123. dTDP-6-deoxy-L-mannose:NADP+ 4-oxidoreductase, EC 1.1.1.133
   GDP-L-rhamnose + NADP <-> GDP-4-oxo-L-rhamnose + NADPH + H+  (cytosol)
   Genes: CCZ00631.1

124. CDP-diacylglycerol synthetase (n-C16:1), EC 2.7.7.41
   1,2-dihexadec-9-enoyl-sn-glycerol 3-phosphate + CTP -> PPi + H+ + CDP-1,2-dihexadec-9-enoylglycerol  (cytosol)
   Genes: CCZ00557.1

125. anteisopentadecanoyl-phosphatidate cytidylyltransferase, EC 2.7.7.41
   1,2-dianteisopentadecanoyl-sn-glycerol 3-phosphate + CTP -> PPi + H+ + CDP-1,2-dianteisopentadecanoylglycerol  (cytosol)
   Genes: CCZ00557.1

126. N-Acetyl-D-glucosamine(anhydrous)N-Acetylmuramyl-tripeptide amidase
   N-Acetyl-D-glucosamine(anhydrous)N-Acetylmuramyl-tripeptide + H2O <-> L-alanine-D-glutamate-meso-2,6-diaminoheptanedioate + N-Acetyl-D-glucosamine(anhydrous)N-Acetylmuramic acid  (cytosol)
   Genes: CCZ01996.1 or CCZ01644.1

127. anhydrous-N-Acetylmuramyl-tripeptide amidase
   1,6-anhydrous-N-Acetylmuramyl-tripeptide + H2O <-> 1,6-anhydrous-N-Acetylmuramate + L-alanine-D-glutamate-meso-2,6-diaminoheptanedioate  (cytosol)
   Genes: CCZ01996.1 or CCZ01644.1

128. anhydrous-N-Acetylmuramyl-tetrapeptide amidase
   1,6-anhydrous-N-Acetylmuramyl-tetrapeptide + H2O <-> L-alanine-D-glutamate-meso-2,6-diaminoheptanedioate-D-alanine + 1,6-anhydrous-N-Acetylmuramate  (cytosol)
   Genes: CCZ01996.1 or CCZ01644.1

129. N-Acetyl-D-glucosamine(anhydrous)N-Acetylmuramyl-tetrapeptide amidase
   N-Acetyl-D-glucosamine(anhydrous)N-Acetylmuramyl-tetrapeptide + H2O <-> L-alanine-D-glutamate-meso-2,6-diaminoheptanedioate-D-alanine + N-Acetyl-D-glucosamine(anhydrous)N-Acetylmuramic acid  (cytosol)
   Genes: CCZ01996.1 or CCZ01644.1

130. Adenosine 3',5'-bisphosphate 3'-phosphohydrolase, EC 3.1.3.7
   Adenosine 3-5-bisphosphate + H2O -> Phosphate + AMP  (cytosol)
   Genes: CCZ01453.1

131. NADH:hydrogen-peroxide oxidoreductase, EC 1.11.1.1
   NADH + H2O2 + H+ -> 2 H2O + NAD  (cytosol)
   Genes: CCZ01006.1

132. fatty-acid--CoA ligase (hexadecenoate), peroxisomal
   ATP + CoA + hexadecenoate -> Hexadecenoyl-CoA + PPi + AMP  (cytosol)
   Genes: CCZ02321.1 or CCZ00937.1 or CCZ01821.1

133. 1-Deoxy-D-xylulose kinase, EC 2.7.1.-
   1-Deoxy-D-xylulose + ATP -> ADP + H+ + 1-deoxy-D-xylulose5-phosphate  (cytosol)
   Genes: CCZ01727.1

134. 1-octadec-7-enoyl-sn-glycerol 3-phosphate O-acyltransferase (n-C18:1), EC 2.3.1.51
   Octadecenoyl-ACP + 1-octadec-11-enoyl-sn-glycerol 3-phosphate + H+ -> 1,2-dioctadec-11-enoyl-sn-glycerol 3-phosphate + ACP  (cytosol)
   Genes: CCZ01287.1

135. CDP-diacylglycerol synthetase (n-C18:1), EC 2.7.7.41
   CTP + 1,2-dioctadec-11-enoyl-sn-glycerol 3-phosphate -> CDP-1,2-dioctadec-11-enoylglycerol + PPi + H+  (cytosol)
   Genes: CCZ00557.1

136. anteisoheptadecanoyl-phosphatidate cytidylyltransferase, EC 2.7.7.41
   1,2-dianteisoheptadecanoyl-sn-glycerol 3-phosphate + CTP -> PPi + H+ + CDP-1,2-dianteisoheptadecanoylglycerol  (cytosol)
   Genes: CCZ00557.1

137. 3-hydroxyacyl-[acyl-carrier-protein] dehydratase (n-C18:0), EC 4.2.1.61
   R-3-Hydroxyoctadecanoyl-acyl-carrierprotein- <-> trans-octadec-2-enoyl-[acyl-carrier protein] + H2O  (cytosol)
   Genes: CCZ01475.1

138. enoyl-[acyl-carrier-protein] reductase (NADH) (n-C18:0), EC 1.3.1.9
   NADH + H+ + trans-octadec-2-enoyl-[acyl-carrier protein] <-> Octadecanoyl-ACP + NAD  (cytosol)
   Genes: CCZ02680.1

139. 10-methyl-3-hydroxy-dodecanoyl-ACP hydro-lyase, EC 4.2.1.0
   10-methyl-3-hydroxy-dodecanoyl-ACP <-> 10-methyl-trans-dodec-2-enoyl-ACP + H2O  (cytosol)
   Genes: CCZ01475.1

140. 10-methyl-trans-dodec-2-enoyl-ACP:NAD+ oxidoreductase (A-specific), EC 1.3.1.0
   NADH + H+ + 10-methyl-trans-dodec-2-enoyl-ACP -> 10-methyl-dodecanoyl-ACP + NAD  (cytosol)
   Genes: CCZ02680.1

141. 3-Oxooctodecanoyl-ACP:malonyl-[acyl-carrier-protein] C-acyltransferase (decarboxylating), EC 2.3.1.0
   hexadecanoyl-acp + Malonyl-acyl-carrierprotein- -> CO2 + ACP + 3-Oxooctodecanoyl-ACP  (cytosol)
   Genes: CCZ02693.1 or CCZ02313.1

142. 3-Hydroxyoctodecanoyl-ACP:NADP+ oxidoreductase, EC 1.1.1.0
   3-Oxooctodecanoyl-ACP + NADPH + H+ <-> 3-Hydroxyoctodecanoyl-ACP + NADP  (cytosol)
   Genes: CCZ02389.1 or CCZ00705.1

143. trans-Octodec-2-enoyl-ACP hydro-lyase, EC 4.2.1.0
   3-Hydroxyoctodecanoyl-ACP <-> trans-Octodec-2-enoyl-ACP + H2O  (cytosol)
   Genes: CCZ01475.1

144. anteisopentadecanoyl-lipoteichoic acid synthesis (n=24), linked, unsubstituted, EC 2.7.8.12
   Diglucosyl-1,2 dianteisopentadecanoylglycerol + 24 CDPglycerol <-> 24 CMP + 24 H+ + Anteisopentadecanoyllipoteichoic acid (n=24), linked, unsubstituted  (cytosol)
   Genes: CCZ00678.1

145. anteisopentadecanoyl-lipoteichoic acid synthesis (n=24), linked, N-acetylglucosamine substituted, EC 2.7.8.-
   Anteisopentadecanoyllipoteichoic acid (n=24), linked, unsubstituted + 24 UDP-N-acetylglucosamine <-> Anteisopentadecanoyllipoteichoic acid (n=24), linked, N-acetyl-D-glucosamine + 24 UDP  (cytosol)
   Genes: CCZ00356.1

146. anteisoheptadecanoyl-lipoteichoic acid synthesis (n=24), linked, unsubstituted, EC 2.7.8.12
   Diglucosyl-1,2 dianteisoheptadecanoylglycerol + 24 CDPglycerol <-> Anteisoheptadecanoyllipoteichoic acid (n=24), linked, unsubstituted + 24 CMP + 24 H+  (cytosol)
   Genes: CCZ00678.1

147. FACOAL140(ISO), EC 6.2.1.3
   fa1 + ATP + CoA -> fa1coa + PPi + AMP  (cytosol)
   Genes: CCZ02321.1 or CCZ00937.1 or CCZ01821.1

148. CDP-diacylglycerol synthetase (n-C16:0), EC 2.7.7.41
   1,2-dihexadecanoyl-sn-glycerol 3-phosphate + CTP -> CDP-1,2-dihexadecanoylglycerol + PPi + H+  (cytosol)
   Genes: CCZ00557.1

149. 9-methyl-trans-dec-2-enoyl-ACP:NAD+ oxidoreductase (A-specific), EC 1.3.1.0
   9-methyl-trans-dec-2-enoyl-ACP + NADH + H+ -> 9-methyl-decanoyl-ACP + NAD  (cytosol)
   Genes: CCZ02680.1

150. PPTT, EC 2.5.1.-, 2.5.1.33
   Isopentenyldiphosphate + pendp -> PPi + H+ + all-trans-Hexaprenyl diphosphate  (cytosol)
   Genes: CCZ01917.1

151. trans-hexaprenyltranstransferase, EC 2.5.1.-, 2.5.1.30
   all-trans-Hexaprenyl diphosphate + Isopentenyldiphosphate -> all-trans-Heptaprenyl diphosphate + PPi + H+  (cytosol)
   Genes: CCZ01917.1

152. 4-methyl-trans-pent-2-enoyl-ACP:NAD+ oxidoreductase (A-specific), EC 1.3.1.0
   4-methyl-trans-pent-2-enoyl-ACP + NADH + H+ -> 4-methyl-pentanoyl-ACP + NAD  (cytosol)
   Genes: CCZ02680.1

153. 12-methyl-trans-tridec-2-enoyl-ACP:NAD+ oxidoreductase (A-specific), EC 1.3.1.0
   12-methyl-trans-tridec-2-enoyl-ACP + NADH + H+ -> 12-methyl-tridecanoyl-ACP + NAD  (cytosol)
   Genes: CCZ02680.1

154. Glycerone phosphate phosphohydrolase (alkaline optimum), EC 3.1.3.1, 3.1.3.2
   H2O + Glycerone-phosphate -> Glycerone + Phosphate  (cytosol)
   Genes: CCZ02333.1 or CCZ02979.1

155. FACOAL170(ISO), EC 6.2.1.3
   fa11 + ATP + CoA -> fa11coa + PPi + AMP  (cytosol)
   Genes: CCZ02321.1 or CCZ00937.1 or CCZ01821.1

156. isopentadecanoyl-lipoteichoic acid synthesis (n=24), linked, unsubstituted, EC 2.7.8.12
   Diglucosyl-1,2 diisopentadecanoylglycerol + 24 CDPglycerol <-> 24 CMP + 24 H+ + Isopentadecanoyllipoteichoic acid (n=24), linked, unsubstituted  (cytosol)
   Genes: CCZ00678.1

157. isopentadecanoyl-lipoteichoic acid synthesis (n=24), linked, N-acetylglucosamine substituted, EC 2.7.8.-
   Isopentadecanoyllipoteichoic acid (n=24), linked, unsubstituted + 24 UDP-N-acetylglucosamine <-> Isopentadecanoyllipoteichoic acid (n=24), linked, N-acetyl-D-glucosamine + 24 UDP  (cytosol)
   Genes: CCZ00356.1

158. 4-methyl-3-hydroxy-hexanoyl-ACP hydro-lyase, EC 4.2.1.0
   4-methyl-3-hydroxy-hexanoyl-ACP <-> 4-methyl-trans-hex-2-enoyl-ACP + H2O  (cytosol)
   Genes: CCZ01475.1

159. 4-methyl-trans-hex-2-enoyl-ACP:NAD+ oxidoreductase (A-specific), EC 1.3.1.0
   NADH + H+ + 4-methyl-trans-hex-2-enoyl-ACP -> 4-methyl-hexanoyl-ACP + NAD  (cytosol)
   Genes: CCZ02680.1

160. FACOAL150(ISO), EC 6.2.1.3
   fa3 + ATP + CoA -> fa3coa + PPi + AMP  (cytosol)
   Genes: CCZ02321.1 or CCZ00937.1 or CCZ01821.1

161. isopentadecanoyl-phosphatidate cytidylyltransferase, EC 2.7.7.41
   1,2-diisopentadecanoyl-sn-glycerol 3-phosphate + CTP -> PPi + H+ + CDP-1,2-diisopentadecanoylglycerol  (cytosol)
   Genes: CCZ00557.1

162. Dihydrolipoamide:NAD+ oxidoreductase, EC 1.8.1.4
   Dihydrolipoamide + NAD <-> Lipoamide + NADH + H+  (cytosol)
   Genes: CCZ02124.1

163. murein D,D-endopeptidase (murein4px4px4p) (periplasm)
   three disacharide linked murein units (tetrapeptide crosslinked tetrapeptide (A2pm->D-ala) & tetrapeptide corsslinked tetrapeptide (A2pm->D-ala)) (middle of chain) + H2O <-> three disacharide linked murein units (tetrapeptide crosslinked tetrapeptide (A2pm->D-ala), one uncrosslinked tetrapaptide) (middle of chain)  (cytosol)
   Genes: CCZ01878.1

164. 8-methyl-trans-non-2-enoyl-ACP:NAD+ oxidoreductase (A-specific), EC 1.3.1.0
   8-methyl-trans-non-2-enoyl-ACP + NADH + H+ -> 8-methyl-nonanoyl-ACP + NAD  (cytosol)
   Genes: CCZ02680.1

165. myristoyl-lipoteichoic acid synthesis (n=24), linked, unsubstituted, EC 2.7.8.12
   Diglucosyl-1,2 dimyristoylglycerol + 24 CDPglycerol <-> Myristoyllipoteichoic acid (n=24), linked, unsubstituted + 24 CMP + 24 H+  (cytosol)
   Genes: CCZ00678.1

166. myristoyl-lipoteichoic acid synthesis (n=24), linked, N-acetylglucosamine substituted, EC 2.7.8.-
   24 UDP-N-acetylglucosamine + Myristoyllipoteichoic acid (n=24), linked, unsubstituted <-> Myristoyllipoteichoic acid (n=24), linked, N-acetyl-D-glucosamine + 24 UDP  (cytosol)
   Genes: CCZ00356.1

167. CDP-glycerol:poly(glycerophosphate) glycerophosphotransferase, EC 2.7.8.12
   45 CDPglycerol + N-Acetyl-beta-D-mannosaminyl-1,4-N-acetyl-D- glucosaminyldiphosphoundecaprenol <-> Prenol-45n teichoic acid + 45 CMP + 45 H+  (cytosol)
   Genes: CCZ00678.1

168. 3-hydroxyacyl-[acyl-carrier-protein] dehydratase (n-C14:1), EC 4.2.1.61
   (R)-3-hydroxy-cis-myristol-7-eoyl-[acyl-carrier protein] <-> trans-3-cis-7-myristoleoyl-[acyl-carrier protein] + H2O  (cytosol)
   Genes: CCZ01475.1

169. palmitoyl-lipoteichoic acid synthesis (n=24), linked, unsubstituted, EC 2.7.8.12
   Diglucosyl-1,2 dipalmitoylglycerol + 24 CDPglycerol <-> 24 CMP + 24 H+ + Palmitoyllipoteichoic acid (n=24), linked, unsubstituted  (cytosol)
   Genes: CCZ00678.1

170. palmitoyl-lipoteichoic acid synthesis (n=24), linked, N-acetylglucosamine substituted, EC 2.7.8.-
   Palmitoyllipoteichoic acid (n=24), linked, unsubstituted + 24 UDP-N-acetylglucosamine <-> Palmitoyllipoteichoic acid (n=24), linked, N-acetyl-D-glucosamine + 24 UDP  (cytosol)
   Genes: CCZ00356.1

171. protein-dithiol:NADP+ oxidoreductase, EC 1.8.1.8
   Protein dithiol + NADP <-> Protein disulfide + NADPH + H+  (cytosol)
   Genes: CCZ03437.1

172. Cystathionine L-homocysteine-lyase (deaminating), EC 4.4.1.8
   Cystathionine + H2O -> NH3 + Pyruvate + Homocysteine  (cytosol)
   Genes: CCZ00861.1

173. UTP:pyruvate 2-O-phosphotransferase, EC 2.7.1.40
   UTP + Pyruvate -> UDP + Phosphoenolpyruvate + H+  (cytosol)
   Genes: CCZ03229.1

174. pyruvate ferredoxin oxidoreductase, EC 1.2.7.1
   Reducedferredoxin + CO2 + Acetyl-CoA + H+ <-> Oxidizedferredoxin + CoA + Pyruvate  (cytosol)
   Genes: CCZ02653.1

175. CTP:pyruvate 2-O-phosphotransferase, EC 2.7.1.40
   Pyruvate + CTP -> Phosphoenolpyruvate + H+ + CDP  (cytosol)
   Genes: CCZ03229.1

176. 2-Acetolactate pyruvate-lyase (carboxylating), EC 2.2.1.6
   Pyruvate + 2-Hydroxyethyl-ThPP -> ALCTT + TPP  (cytosol)

177. (S)-2-Aceto-2-hydroxybutanoate pyruvate-lyase (carboxylating), EC 2.2.1.6
   2-Oxobutyrate + 2-Hydroxyethyl-ThPP <-> TPP + 2-Aceto-2-hydroxybutanoate  (cytosol)
   Genes: CCZ03005.1 and CCZ03006.1

178. pyruvate carboxylase
   H2O + ATP + CO2 + Pyruvate -> ADP + Phosphate + Oxaloacetate + 2 H+  (cytosol)

179. 3-(indol-3-yl)pyruvate:ferredoxin oxidoreductase (decarboxylating,CoA-indole-acetylating), EC 1.2.7.8
   Indolepyruvate + CoA + Oxidizedferredoxin <-> S-2-(Indol-3-yl)acetyl-CoA + CO2 + Reducedferredoxin  (cytosol)
   Genes: CCZ00871.1 or CCZ00870.1

180. 4-amino-2-methyl-5-phosphomethylpyrimidine synthetase
   H2O + NAD + AIR <-> NADH + 2 Formate + 4 H+ + 4-Amino-5-phosphomethyl-2-methylpyrimidine  (cytosol)
   Genes: CCZ02802.1

181. isoheptadecanoyl-phosphatidate cytidylyltransferase, EC 2.7.7.41
   1,2-diisoheptadecanoyl-sn-glycerol 3-phosphate + CTP -> PPi + H+ + CDP-1,2-diisoheptadecanoylglycerol  (cytosol)
   Genes: CCZ00557.1

182. polyphosphate kinase, EC 2.7.4.1
   ATP + PPi + H+ <-> ADP + Triphosphate  (cytosol)
   Genes: CCZ02791.1

183. adenylate kinase (Inorganic triphosphate)
   AMP + Triphosphate <-> ADP + PPi  (cytosol)
   Genes: CCZ00380.1

184. rxn42230_c0, EC 2.5.1.17
   Reduced-Flavoproteins + 2 Cbi(II) + 2 ATP <-> Oxidized-Flavoproteins + 3 H+ + 2 Triphosphate + 2 Adenosyl cobinamide  (cytosol)
   Genes: CCZ02426.1

185. fatty-acid--CoA ligase (octadecenoate)
   octadecenoate + ATP + CoA -> Octadecenoyl-CoA + PPi + AMP  (cytosol)
   Genes: CCZ02321.1 or CCZ00937.1 or CCZ01821.1

186. Nucleoside triphosphate pyrophosphorylase (dttp), EC 3.6.1.-
   H2O + TTP -> PPi + 2 H+ + dTMP  (cytosol)
   Genes: CCZ03073.1

187. rxn04132
   5-Hydroxyisourate + H2O -> CO2 + H+ + (R)-Allantoin  (cytosol)

188. rxn04133
   H2O + 5-Hydroxyisourate -> Allantoin + CO2 + H+  (cytosol)

189. RXN-13329
   NH3 + Glyoxalate -> H2O + Iminoglycine  (cytosol)

190. LPS heptose kinase I (LPS core synthesis)
   heptosyl-heptosyl-kdo2-lipidA + ATP -> phospho-heptosyl-heptosyl-kdo2-lipidA + ADP + 4 H+  (cytosol)

191. heptosyltransferase III (LPS core synthesis)
   ADP-L-glycero-D-manno-heptose + phospho-heptosyl-heptosyl-kdo2-lipidA -> ADP + heptosyl-phospho-heptosyl-heptosyl-kdo2-lipidA  (cytosol)

192. LPS heptose kinase II (LPS core synthesis)
   heptosyl-phospho-heptosyl-heptosyl-kdo2-lipidA + ATP -> phospho-heptosyl-phospho-heptosyl-heptosyl-kdo2-lipidA + ADP + H+  (cytosol)

193. 3-deoxy-D-manno-octulosonic acid transferase III (LPS core biosynthesis)
   CMP-KDO + phospho-heptosyl-phospho-heptosyl-heptosyl-kdo2-lipidA -> CMP + H+ + kdo-phospho-heptosyl-phospho-heptosyl-heptosyl-kdo2-lipidA  (cytosol)

194. rhamnosyltransferase I (LPS core biosynthesis)
   kdo-phospho-heptosyl-phospho-heptosyl-heptosyl-kdo2-lipidA + 4 H+ + dTDP-rhamnose -> inner core oligosaccharide lipid A + dTDP  (cytosol)

195. glucosyltransferase I (LPS core synthesis)
   UDP-glucose + inner core oligosaccharide lipid A -> UDP + 4 H+ + glucosyl-inner core oligosaccharide lipid A  (cytosol)

196. galactosyltransferase I (LPS core synthesis)
   glucosyl-inner core oligosaccharide lipid A + UDP-glucose -> galactosyl-glucosyl-inner core oligosaccharide lipid A + UDP  (cytosol)

197. glucosyltransferase II (LPS core synthesis)
   UDP-glucose + galactosyl-glucosyl-inner core oligosaccharide lipid A -> UDP + glucosyl-galactosyl-glucosyl-inner core oligosaccharide lipid A  (cytosol)

198. glucosyltransferase III (LPS core synthesis)
   glucosyl-galactosyl-glucosyl-inner core oligosaccharide lipid A + UDP-glucose -> UDP + glucosyl-glucosyl-galactosyl-glucosyl-inner core oligosaccharide lipid A  (cytosol)

199. heptosyltransferase IV (LPS core synthesis)
   glucosyl-glucosyl-galactosyl-glucosyl-inner core oligosaccharide lipid A + ADP-L-glycero-D-manno-heptose -> ADP + core oligosaccharide lipid A  (cytosol)

200. diacylglycerol kinase (n-C18:0), EC 2.7.1.107
   1,2-Diacyl-sn-glycerol dioctadecanoyl + ATP -> ADP + 1,2-dioctadecanoyl-sn-glycerol 3-phosphate  (cytosol)

201. CDP-diacylglycerol synthetase (n-C18:0), EC 2.7.7.41
   1,2-dioctadecanoyl-sn-glycerol 3-phosphate + CTP -> CDP-1,2-dioctadecanoylglycerol + PPi + H+  (cytosol)
   Genes: CCZ00557.1

202. riboflavin synthase alpha chain
   5-Amino-6--5-phosphoribitylaminouracil + 4--1-D-Ribitylamino-5-aminouracil -> Phosphate + 2 6-7-Dimethyl-8--1-D-ribityllumazine  (cytosol)

203. 3-oxoacyl-[acyl-carrier-protein] reductase
   NADPH + H+ + 3-oxooctanoyl-acp -> 3-hydroxyoctanoyl-acp + NADP  (cytosol)

204. 3-hydroxyacyl-[acyl-carrier-protein] dehydrase
   3-hydroxyoctanoyl-acp -> H2O + (2E)-Octenoyl-[acp]  (cytosol)

205. 3-oxoacyl-[acyl-carrier-protein] reductase
   NADPH + H+ + Acetoacetyl-ACP -> 3-hydroxybutanoyl-acp + NADP  (cytosol)

206. 3-hydroxyacyl-[acyl-carrier-protein] dehydrase
   3-hydroxybutanoyl-acp -> trans-but-2-enoyl-ACP + H2O  (cytosol)

207. Enoyl-[acyl-carrier protein] reductase [NADPH, B-specific], mitochondrial
   NADPH + H+ + trans-but-2-enoyl-ACP -> NADP + Butyryl-ACP  (cytosol)

208. 3-oxoacyl-[acyl-carrier-protein] reductase
   NADPH + H+ + 3-oxotetradecanoyl-acp -> 3-hydroxytetradecanoyl-acp + NADP  (cytosol)

209. 3-hydroxyacyl-[acyl-carrier-protein] dehydrase
   3-hydroxytetradecanoyl-acp -> H2O + (2E)-Tetradecenoyl-[acp]  (cytosol)

210. 3-oxoacyl-[acyl-carrier-protein] reductase
   NADPH + H+ + 3-oxododecanoyl-acp -> NADP + 3-hydroxydodecanoyl-acp  (cytosol)

211. 3-hydroxyacyl-[acyl-carrier-protein] dehydrase
   3-hydroxydodecanoyl-acp -> H2O + (2E)-Dodecenoyl-[acp]  (cytosol)

212. 3-oxoacyl-[acyl-carrier-protein] reductase
   NADPH + H+ + 3-oxodecanoyl-acp -> NADP + 3-hydroxydecanoyl-acp  (cytosol)

213. 3-hydroxyacyl-[acyl-carrier-protein] dehydrase
   3-hydroxydecanoyl-acp -> H2O + (2E)-Decenoyl-[acp]  (cytosol)

214. RXN-7678
   Chlorophyll b + NADP -> 7(1)-Hydroxychlorophyll a + NADPH + O2  (cytosol)

215. rxn47493_c0
   NH3 + phosphoribulosylformimino-AICAR-phosphate -> H2O + H+ + D-erythro-imidazol-glycerol-phosphate + AICAR  (cytosol)

216. biotin-carboxyl-carrier-protein:carbon-dioxide ligase (ADP-forming), EC 6.3.4.14
   H2CO3 + Holo-[carboxylase] + ATP -> Carboxybiotin-carboxyl-carrier protein + ADP + Phosphate + H+  (cytosol)
   Genes: CCZ00854.1 and CCZ00853.1

217. Acetyl-CoA:carbon-dioxide ligase (ADP-forming), EC 6.4.1.2
   Acetyl-CoA + Carboxybiotin-carboxyl-carrier protein -> Malonyl-CoA + Holo-[carboxylase]  (cytosol)
   Genes: CCZ00855.1 and CCZ00855.1

218. quinone reductase, EC 1.6.5.2, 1.6.5.3
   2-Demethylmenaquinone 8 + NADH + H+ -> NAD + 2-Demethylmenaquinol 8  (cytosol)
   Genes: CCZ01440.1

219. fumarate reductase, EC 1.3.99.1
   Fumarate + 2-Demethylmenaquinol 8 -> Succinate + 2-Demethylmenaquinone 8  (cytosol)